iMM904 (bheavner/yeast_models): Transport  Nuclear
Organism: Saccharomyces cerevisiae S288C
28 reactions.

1. acetyl CoA transport nuclear (ACCOAtn)
   Acetyl CoA [cytosol] ⇌ Acetyl CoA [nucleus]

2. 2 oxoglutarate nuclear transport via proton symport (AKGt2n)
   2 Oxoglutarate [cytosol] + H [cytosol] ⇌ 2 Oxoglutarate [nucleus] + H [nucleus]

3. AMP transport via diffusion cytosol to nucleus (AMPtn)
   AMP [nucleus] ⇌ AMP [cytosol]

4. N carbomoyl L aspartate transport diffusion (CBASPtn)
   N Carbamoyl L aspartate [nucleus] ⇌ N Carbamoyl L aspartate [cytosol]

5. carbamoyl phosphate nuclear transport via diffusion (CBPtn)
   Carbamoyl phosphate [cytosol] ⇌ Carbamoyl phosphate [nucleus]

6. CDP nuclear transport (CDPtn)
   CDP [cytosol] ⇌ CDP [nucleus]

7. CO2 nuclear transport via diffusion (CO2tn)
   CO2 [nucleus] ⇌ CO2 [cytosol]

8. coenzyme A transport nuclear (COAtn)
   CoA [cytosol] ⇌ CoA [nucleus]

9. DADP nuclear transport (DADPtn)
   dADP [cytosol] ⇌ dADP [nucleus]

10. dCDP nuclear transport (DCDPtn)
   dCDP [cytosol] ⇌ dCDP [nucleus]

11. dGDP nuclear transport (DGDPtn)
   dGDP [cytosol] ⇌ dGDP [nucleus]

12. dUMP nuclear transport (DUMPtn)
   dUMP [cytosol] ⇌ dUMP [nucleus]

13. GDP nuclear transport (GDPtn)
   GDP [cytosol] ⇌ GDP [nucleus]

14. glutamine nuclear transport via proton symport (GLNt2n)
   L Glutamine [cytosol] + H [cytosol] ⇌ L Glutamine [nucleus] + H [nucleus]

15. glutamate nuclear transport via proton symport (GLUt2n)
   L Glutamate [cytosol] + H [cytosol] ⇌ L Glutamate [nucleus] + H [nucleus]

16. hydrogen peroxide nuclear transport (H2O2tn)
   Hydrogen peroxide [cytosol] ⇌ Hydrogen peroxide [nucleus]

17. H2O transport nuclear (H2Otn)
   H2O [nucleus] ⇌ H2O [cytosol]

18. bicarbonate nuclear transport via diffusion (HCO3tn)
   Bicarbonate [cytosol] ⇌ Bicarbonate [nucleus]

19. 1D myo Inositol 1 4 5 trisphosphate nuclear transport via diffusion (MI145Ptn)
   1D myo Inositol 1 4 5 trisphosphate [cytosol] ⇌ 1D myo Inositol 1 4 5 trisphosphate [nucleus]

20. inositol hexakisphosphate nuclear transport diffusion (MINOHPtn)
   myo Inositol hexakisphosphate [cytosol] ⇌ myo Inositol hexakisphosphate [nucleus]

21. NAD transport nuclear through pores (NADtn)
   NAD+ [nucleus] ⇌ NAD+ [cytosol]

22. ammonia nuclear transport (NH4tn)
   Ammonium [cytosol] ⇌ Ammonium [nucleus]

23. phosphate nuclear transport via proton symport (PIt2n)
   H [cytosol] + Phosphate [cytosol] ⇌ H [nucleus] + Phosphate [nucleus]

24. phosphatidyl 1D myo insoitol nuclear transport yeast specific (PTD1INOtn_SC)
   phosphatidyl 1D myo inositol yeast specific [cytosol] ⇌ phosphatidyl 1D myo inositol yeast specific [nucleus]

25. phosphatidyl 1D myo 4 inositol nuclear transport yeast specific (PTD4INOtn_SC)
   phosphatidyl 1D myo 4 inositol yeast specific [cytosol] ⇌ phosphatidyl 1D myo 4 inositol yeast specific [nucleus]

26. UMP nuclear transport (UMPtn)
   UMP [cytosol] ⇌ UMP [nucleus]

27. aspartate nuclear transport via proton symport (ASPt2n)
   L Aspartate [cytosol] + H [cytosol] ⇌ L Aspartate [nucleus] + H [nucleus]

28. L aspartate nuclear transport via diffusion (ASPt5n)
   L Aspartate [nucleus] ⇌ L Aspartate [cytosol]